One subsystem of Automatically generated from KEGG database (SysBioChalmers/RAVEN), a genome-scale metabolic model of an organism or community that the file does not name: 155 reactions.

1. ATP phosphohydrolase, EC 3.6.1.5, 3.6.1.8, 3.6.1.15, 3.6.1.-
   H2O + ATP ⇌ ADP + Phosphate

2. ATP diphosphohydrolase (diphosphate-forming);, EC 3.6.1.8, 3.6.1.9, 4.2.1.186
   H2O + ATP ⇌ PPi + AMP

3. ATP diphosphate-lyase (cyclizing; 3',5'-cyclic-AMP-forming), EC 4.6.1.1
   ATP ⇌ PPi + cAMP

4. adenosine 3',5'-phosphate 5'-nucleotidohydrolase, EC 3.1.4.17, 3.1.4.53
   H2O + cAMP ⇌ AMP

5. ADP phosphohydrolase, EC 3.6.1.5
   H2O + ADP ⇌ Phosphate + AMP

6. ADP:ATP adenylyltransferase, EC 2.7.7.53
   ATP + ADP ⇌ Phosphate + AppppA

7. P1,P4-bis(5'-adenosyl)-tetraphosphate nucleotidebisphosphohydrolase, EC 3.6.1.41
   H2O + AppppA ⇌ 2 ADP

8. P1,P4-bis(5'-adenosyl)-tetraphosphate adenylohydrolase, EC 3.6.1.17, 3.6.1.61
   H2O + AppppA ⇌ ATP + AMP

9. APS:ATP adenylyltransferase, EC 2.7.7.53
   ATP + APS ⇌ Sulfate + AppppA

10. 3'-phosphoadenylyl-sulfate sulfohydrolase;, EC 3.6.2.2
   H2O + 3-phosphoadenylylsulfate ⇌ Adenosine 3-5-bisphosphate + Sulfate

11. ATP:sulfate adenylyltransferase, EC 2.7.7.4
   ATP + Sulfate ⇌ PPi + APS

12. ATP:adenylylsulfate 3'-phosphotransferase, EC 2.7.1.25
   ATP + APS ⇌ ADP + 3-phosphoadenylylsulfate

13. ATP:AMP phosphotransferase, EC 2.7.4.3
   ATP + AMP ⇌ 2 ADP

14. adenosine-tetraphosphate phosphohydrolase, EC 3.6.1.14
   H2O + Adenosine tetraphosphate ⇌ ATP + Phosphate

15. AMP aminohydrolase, EC 3.5.4.6, 3.5.4.17
   H2O + AMP ⇌ NH3 + IMP

16. inosine 5'-triphosphate pyrophosphohydrolase, EC 3.6.1.66
   H2O + ITP ⇌ PPi + IMP

17. IDP phosphohydrolase;, EC 3.6.1.5, 3.6.1.6, 3.6.1.64
   H2O + IDP ⇌ Phosphate + IMP

18. inosine 5'-monophosphate phosphohydrolase, EC 3.1.3.5, 3.1.3.99, 3.1.3.-
   H2O + IMP ⇌ Phosphate + Inosine

19. ATP:inosine 5'-phosphotransferase, EC 2.7.1.73
   ATP + Inosine ⇌ ADP + IMP

20. IMP 1,2-hydrolase (decyclizing), EC 3.5.4.10
   H2O + IMP ⇌ FAICAR

21. 10-formyltetrahydrofolate:5'-phosphoribosyl-5-amino-4-imidazolecarboxamide formyltransferase, EC 2.1.2.3
   10-Formyltetrahydrofolate + AICAR ⇌ Tetrahydrofolate + FAICAR

22. 5-formiminotetrahydrofolate:glycine N-formiminotransferase, EC 2.1.2.4
   Glycine + 5-Formiminotetrahydrofolate ⇌ Tetrahydrofolate + Formiminoglycine

23. 10-formyltetrahydrofolate:5'-phosphoribosylglycinamide formyltransferase, EC 2.1.2.2
   10-Formyltetrahydrofolate + GAR ⇌ Tetrahydrofolate + N-Formyl-GAR

24. 5'-phosphoribosylformylglycinamide:L-glutamine amido-ligase (ADP-forming), EC 6.3.5.3
   H2O + ATP + L-Glutamine + N-Formyl-GAR ⇌ ADP + Phosphate + L-Glutamate + 5'-Phosphoribosylformylglycinamidine

25. 5-phosphoribosylamine:diphosphate phospho-alpha-D-ribosyltransferase (glutamate-amidating), EC 2.4.2.14
   PPi + L-Glutamate + 5-Phosphoribosylamine ⇌ H2O + L-Glutamine + PRPP

26. xanthosine-5'-phosphate:L-glutamine amido-ligase (AMP-forming), EC 6.3.5.2
   H2O + ATP + L-Glutamine + XMP ⇌ PPi + AMP + L-Glutamate + GMP

27. GDP phosphohydrolase, EC 3.6.1.5, 3.6.1.6, 3.6.1.42
   H2O + GDP ⇌ Phosphate + GMP

28. ATP:GMP phosphotransferase, EC 2.7.4.8
   ATP + GMP ⇌ ADP + GDP

29. GTP diphosphohydrolase (diphosphate-forming);, EC 3.6.1.9
   H2O + GTP ⇌ PPi + GMP

30. inosine-5'-phosphate:NADP+ oxidoreductase (aminating);, EC 1.7.1.7
   NADP + NH3 + IMP ⇌ NADPH + H+ + GMP

31. guanosine 5'-monophosphate phosphohydrolase, EC 3.1.3.5, 3.1.3.-
   H2O + GMP ⇌ Phosphate + Guanosine

32. ATP:guanosine 5'-phosphotransferase, EC 2.7.1.73
   ATP + Guanosine ⇌ ADP + GMP

33. GMP:diphosphate 5-phospho-alpha-D-ribosyltransferase, EC 2.4.2.8, 2.4.2.22
   PPi + GMP ⇌ PRPP + Guanine

34. AMP:diphosphate phospho-D-ribosyltransferase, EC 2.4.2.7
   PPi + AMP ⇌ PRPP + Adenine

35. ATP:D-ribose-5-phosphate diphosphotransferase, EC 2.7.6.1
   ATP + ribose-5-phosphate ⇌ AMP + PRPP

36. IMP:diphosphate phospho-D-ribosyltransferase, EC 2.4.2.8
   PPi + IMP ⇌ PRPP + HYXN

37. XMP:pyrophosphate phosphoribosyltransferase, EC 2.4.2.8, 2.4.2.22
   PPi + XMP ⇌ PRPP + XAN

38. 1-(5'-phosphoribosyl)-5-amino-4-imidazolecarboxamide:pyrophosphate phosphoribosyltransferase, EC 2.4.2.7
   PPi + AICAR ⇌ PRPP + C04051

39. guanine aminohydrolase, EC 3.5.4.3
   H2O + Guanine ⇌ NH3 + XAN

40. hypoxanthine:NAD+ oxidoreductase, EC 1.17.1.4
   H2O + NAD + HYXN ⇌ NADH + H+ + XAN

41. hypoxanthine:oxygen oxidoreductase, EC 1.17.3.2
   H2O + O2 + HYXN ⇌ H2O2 + XAN

42. xanthine:NAD+ oxidoreductase, EC 1.17.1.4
   H2O + NAD + XAN ⇌ NADH + H+ + Urate

43. urate:oxygen oxidoreductase, EC 1.7.3.3
   H2O + O2 + Urate ⇌ H2O2 + 5-Hydroxyisourate

44. 5-hydroxyisourate amidohydrolase, EC 3.5.2.17
   H2O + 5-Hydroxyisourate ⇌ 5-Hydroxy-2-oxo-4-ureido-2,5-dihydro-1H-imidazole-5-carboxylate

45. 5-hydroxy-2-oxo-4-ureido-2,5-dihydro-1H-imidazole-5-carboxylate carboxy-lyase [(S)-allantoin-forming], EC 4.1.1.97
   5-Hydroxy-2-oxo-4-ureido-2,5-dihydro-1H-imidazole-5-carboxylate ⇌ CO2 + (S)-(+)-allantoin

46. (S)-allantoin amidohydrolase, EC 3.5.2.5
   H2O + (S)-(+)-allantoin ⇌ Allantoate

47. allantoate amidinohydrolase, EC 3.5.3.4
   H2O + Allantoate ⇌ Urea + Ureidoglycolate

48. (S)-ureidoglycolate urea-lyase (glyoxylate-forming), EC 4.3.2.3
   Ureidoglycolate ⇌ Glyoxalate + Urea

49. (S)-ureidoglycolate amidohydrolase (decarboxylating), EC 3.5.1.116
   H2O + Ureidoglycolate ⇌ CO2 + 2 NH3 + Glyoxalate

50. (S)-ureidoglycine:glyoxylate aminotransferase, EC 2.6.1.112
   Glyoxalate + Ureidoglycine ⇌ Glycine + Oxalurate

51. 5-phospho-D-ribosylamine:glycine ligase (ADP-forming), EC 6.3.4.13
   ATP + Glycine + 5-Phosphoribosylamine ⇌ ADP + Phosphate + GAR

52. formate:N1-(5-phospho-beta-D-ribosyl)glycinamide ligase (ADP-forming), EC 6.3.1.21
   ATP + Formate + GAR ⇌ ADP + Phosphate + N-Formyl-GAR

53. (S)-ureidoglycolate:NAD+ oxidoreductase, EC 1.1.1.154, 1.1.1.350
   NAD + Ureidoglycolate ⇌ NADH + H+ + Oxalurate

54. (S)-ureidoglycolate:NADP+ oxidoreductase, EC 1.1.1.154
   NADP + Ureidoglycolate ⇌ NADPH + H+ + Oxalurate

55. carbamoyl-phosphate:oxamate carbamoyltransferase, EC 2.1.3.5
   Carbamoylphosphate + Oxamate ⇌ Phosphate + Oxalurate

56. urea amidohydrolase, EC 3.5.1.5
   2 H2O + Urea ⇌ 2 NH3 + H2CO3

57. ATP:carbamate phosphotransferase, EC 2.7.2.2
   ATP + NH3 + H2CO3 ⇌ H2O + ADP + Carbamoylphosphate

58. R12703, EC 2.1.3.16
   Phosphate + Allantoate ⇌ Carbamoylphosphate + Ureidoglycine

59. allantoate amidinohydrolase (decarboxylating), EC 3.5.3.9
   H2O + Allantoate ⇌ CO2 + NH3 + Ureidoglycine

60. ureidoglycine aminohydrolase;, EC 3.5.3.26
   H2O + Ureidoglycine ⇌ NH3 + Ureidoglycolate

61. 5-amino-1-(5-phospho-D-ribosyl)imidazole:carbon-dioxide ligase (ADP-forming), EC 6.3.4.18
   ATP + H2CO3 + AIR ⇌ ADP + Phosphate + 5-phosphoribosyl-5-carboxyaminoimidazole

62. 5-carboxyamino-1-(5-phospho-D-ribosyl)imidazole carboxymutase, EC 5.4.99.18
   5-phosphoribosyl-5-carboxyaminoimidazole ⇌ 5'-Phosphoribosyl-4-carboxy-5-aminoimidazole

63. 1-(5-phospho-D-ribosyl)-5-amino-4-imidazolecarboxylate carboxy-lyase, EC 4.1.1.21
   5'-Phosphoribosyl-4-carboxy-5-aminoimidazole ⇌ CO2 + AIR

64. 2-(formamido)-N1-(5-phosphoribosyl)acetamidine cyclo-ligase (ADP-forming), EC 6.3.3.1
   ATP + 5'-Phosphoribosylformylglycinamidine ⇌ ADP + Phosphate + AIR

65. 1-(5-phosphoribosyl)-5-amino-4-carboxyimidazole:L-aspartate ligase (ADP-forming), EC 6.3.2.6
   ATP + L-Aspartate + 5'-Phosphoribosyl-4-carboxy-5-aminoimidazole ⇌ ADP + Phosphate + SAICAR

66. 1-(5'-phosphoribosyl)-5-amino-4-(N-succinocarboxamide)-imidazole AMP-lyase, EC 4.3.2.2
   SAICAR ⇌ Fumarate + AICAR

67. N6-(1,2-dicarboxyethyl)AMP AMP-lyase (fumarate-forming), EC 4.3.2.2
   Adenylosuccinate ⇌ AMP + Fumarate

68. formate:5-amino-1-(5-phospho-D-ribosyl)imidazole-4-carboxamide ligase (ADP-forming);, EC 6.3.4.23
   ATP + Formate + AICAR ⇌ ADP + Phosphate + FAICAR

69. allantoin racemase, EC 5.1.99.3
   (S)-(+)-allantoin ⇌ (R)-Allantoin

70. rxn04457
   H+ + 5-Hydroxy-2-oxo-4-ureido-2,5-dihydro-1H-imidazole-5-carboxylate ⇌ CO2 + (R)-Allantoin
   Note: Incomplete reaction

71. urate,NADH:oxygen oxidoreductase (5-hydroxyisourate forming), EC 1.14.13.113
   NADH + O2 + H+ + Urate ⇌ H2O + NAD + 5-Hydroxyisourate

72. xanthine:oxygen oxidoreductase, EC 1.17.3.2
   H2O + O2 + XAN ⇌ H2O2 + Urate

73. urate-3-ribonucleoside:phosphate D-ribosyltransferase, EC 2.4.2.16
   Phosphate + Urate-3-ribonucleoside ⇌ Urate + Ribose 1-phosphate

74. D-ribose 1,5-phosphomutase, EC 5.4.2.2, 5.4.2.7
   Ribose 1-phosphate ⇌ ribose-5-phosphate

75. AMP phosphoribohydrolase, EC 3.2.2.4
   H2O + AMP ⇌ ribose-5-phosphate + Adenine

76. ribose-5-phosphate:ammonia ligase (ADP-forming), EC 6.3.4.7
   ATP + NH3 + ribose-5-phosphate ⇌ ADP + Phosphate + 5-Phosphoribosylamine

77. ADP-ribose ribophosphohydrolase, EC 3.6.1.13, 3.6.1.21, 3.6.1.53, 3.6.1.-
   H2O + ADPribose ⇌ AMP + ribose-5-phosphate

78. adenine aminohydrolase, EC 3.5.4.2
   H2O + Adenine ⇌ NH3 + HYXN

79. inosine ribohydrolase, EC 3.2.2.1, 3.2.2.2
   H2O + Inosine ⇌ D-Ribose + HYXN

80. adenosine ribohydrolase, EC 3.2.2.1, 3.2.2.7
   H2O + Adenosine ⇌ D-Ribose + Adenine

81. guanosine ribohydrolase, EC 3.2.2.1
   H2O + Guanosine ⇌ D-Ribose + Guanine

82. xanthosine ribohydrolase, EC 3.2.2.1
   H2O + Xanthosine ⇌ D-Ribose + XAN

83. rxn01543, EC 3.5.2.-
   H2O + XAN ⇌ 5-Ureido-4-imidazole carboxylate

84. rxn03323, EC 3.5.3.-
   H2O + 5-Ureido-4-imidazole carboxylate ⇌ CO2 + NH3 + 5-Amino-4-imidazole carboxylate

85. rxn03235, EC 4.1.1.-
   CO2 + Aminoimidazole ⇌ 5-Amino-4-imidazole carboxylate

86. xanthosine:orthophosphate ribosyltransferase, EC 2.4.2.1
   Phosphate + Xanthosine ⇌ XAN + Ribose 1-phosphate

87. adenosine:phosphate alpha-D-ribosyltransferase, EC 2.4.2.1
   Phosphate + Adenosine ⇌ Adenine + Ribose 1-phosphate

88. deoxyadenosine:orthophosphate ribosyltransferase, EC 2.4.2.1
   Phosphate + Deoxyadenosine ⇌ Adenine + deoxyribose-1-phosphate

89. AMP:phosphate (5-phospho-alpha-D-ribosyl)transferase, EC 2.4.2.57
   Phosphate + AMP ⇌ Adenine + Ribose 1,5-bisphosphate

90. adenine:NAD+ oxidoreductase, EC 1.17.1.4
   H2O + NAD + Adenine → NADH + H+ + C22499

91. 8-hydroxyadenine:NAD+ oxidoreductase, EC 1.17.1.4
   H2O + NAD + C22499 → NADH + H+ + C22500

92. 8-hydroxyadenine:oxygen oxidoreductase, EC 1.17.3.2
   H2O + O2 + C22499 → H2O2 + C22500

93. adenine:oxygen oxidoreductase, EC 1.17.3.2
   H2O + O2 + Adenine → H2O2 + C22499

94. deoxyguanosine:orthophosphate ribosyltransferase, EC 2.4.2.1, 2.4.2.4
   Phosphate + Deoxyguanosine ⇌ Guanine + deoxyribose-1-phosphate

95. guanosine:phosphate alpha-D-ribosyltransferase, EC 2.4.2.1, 2.4.2.15
   Phosphate + Guanosine ⇌ Guanine + Ribose 1-phosphate

96. inosine:phosphate alpha-D-ribosyltransferase, EC 2.4.2.1
   Phosphate + Inosine ⇌ HYXN + Ribose 1-phosphate

97. deoxyinosine:orthophosphate ribosyltransferase, EC 2.4.2.1, 2.4.2.4
   Phosphate + Deoxyinosine ⇌ HYXN + deoxyribose-1-phosphate

98. rxn01375, EC 3.6.1.21
   H2O + ADPribose ⇌ AMP + Ribose 1-phosphate

99. xanthosine-5'-phosphate:ammonia ligase (AMP-forming), EC 6.3.5.2
   ATP + NH3 + XMP ⇌ PPi + AMP + GMP

100. P1,P4-bis(5'-guanosyl)-tetraphosphate guanylylhydrolase, EC 3.6.1.17
   H2O + GppppG ⇌ GTP + GMP

101. guanosine 3',5'-cyclic phosphate 5'-nucleotidohydrolase, EC 3.1.4.17, 3.1.4.35
   H2O + cGMP ⇌ GMP

102. guanosine 3'-phosphate phosphohydrolase, EC 3.1.3.6
   H2O + Gp ⇌ Phosphate + Guanosine

103. rxn02827, EC 3.5.2.-
   Formiminoglycine ⇌ H2O + Imidazolone

104. 4-aminoimidazole aminohydrolase, EC 3.5.4.8
   H2O + Aminoimidazole ⇌ NH3 + Imidazolone

105. IMP:NAD+ oxidoreductase, EC 1.1.1.205
   H2O + NAD + IMP ⇌ NADH + H+ + XMP

106. xanthosine 5'-phosphate phosphohydrolase, EC 3.1.3.5
   H2O + XMP ⇌ Phosphate + Xanthosine

107. XTP pyrophosphohydrolase;, EC 3.6.1.66
   H2O + XTP ⇌ PPi + XMP

108. P1,P4-bis(5'-nucleosyl)-tetraphosphate nucleotidohydrolase, EC 3.6.1.17
   H2O + XppppX ⇌ XMP + XTP

109. IMP:L-aspartate ligase (GDP-forming), EC 6.3.4.4
   GTP + L-Aspartate + IMP ⇌ Phosphate + GDP + Adenylosuccinate

110. adenosine aminohydrolase, EC 3.5.4.4
   H2O + Adenosine ⇌ NH3 + Inosine

111. adenosine 5'-monophosphate phosphohydrolase, EC 3.1.3.5
   H2O + AMP ⇌ Phosphate + Adenosine

112. ATP:adenosine 5'-phosphotransferase, EC 2.7.1.20
   ATP + Adenosine ⇌ ADP + AMP

113. adenosine 3'-phosphate phosphohydrolase, EC 3.1.3.6
   H2O + 3'-AMP ⇌ Phosphate + Adenosine

114. P1,P3-bis(5'-adenosyl)-triphosphate adenylohydrolase, EC 3.6.1.29
   H2O + ApppA ⇌ ADP + AMP

115. 5'-acetylphosphoadenosine acetylhydrolase, EC 3.6.1.20
   H2O + Acetyl adenylate → AMP + Acetate

116. ATP:GDP phosphotransferase, EC 2.7.4.6
   ATP + GDP ⇌ ADP + GTP

117. GTP phosphohydrolase, EC 3.6.1.5, 3.6.5.1, 3.6.5.2, 3.6.5.3
   H2O + GTP ⇌ Phosphate + GDP

118. ATP:GTP 3'-diphosphotransferase, EC 2.7.6.5
   ATP + GTP ⇌ AMP + Guanosine 5'-triphosphate,3'-diphosphate

119. guanosine 3'-diphosphate 5'-triphosphate 5'-phosphohydrolase, EC 3.6.1.11, 3.6.1.40
   H2O + Guanosine 5'-triphosphate,3'-diphosphate ⇌ Phosphate + Guanosine 3',5'-bis(diphosphate)

120. guanosine-3',5'-bis(diphosphate) 3'-diphosphohydrolase, EC 3.1.7.2
   H2O + Guanosine 3',5'-bis(diphosphate) ⇌ PPi + GDP

121. GTP diphosphate-lyase (cyclizing; 3',5'-cyclic-GMP-forming), EC 4.6.1.1, 4.6.1.2
   GTP ⇌ PPi + cGMP

122. inosine 5'-tetraphosphate phosphohydrolase, EC 3.6.1.14
   H2O + Inosine 5'-tetraphosphate ⇌ Phosphate + ITP

123. ITP phosphohydrolase, EC 3.6.1.5, 3.6.1.73
   H2O + ITP ⇌ Phosphate + IDP

124. ATP:IDP phosphotransferase, EC 2.7.4.6
   ATP + IDP ⇌ ADP + ITP

125. 5'-benzoylphosphoadenosine benzoylhydrolase, EC 3.6.1.20
   H2O + 5'-Benzoylphosphoadenosine → AMP + Benzoate

126. 5'-butyrylphosphoinosine butyrylhydrolase, EC 3.6.1.20
   H2O + 5'-Butyrylphosphoinosine → IMP + Butyrate

127. ATP:dIDP phosphotransferase, EC 2.7.4.6
   ATP + dIDP ⇌ ADP + dITP

128. 2'-deoxyinosine-5'-triphosphate pyrophosphohydrolase;, EC 3.6.1.66
   H2O + dITP → PPi + dIMP

129. 2',3'-cyclic AMP 3'-nucleotidohydrolase, EC 3.1.4.16
   H2O + 2',3'-Cyclic AMP ⇌ 3'-AMP

130. 2',3'-cyclic GMP 3'-nucleotidohydrolase, EC 3.1.4.16
   H2O + 2',3'-Cyclic GMP ⇌ Gp

131. deoxyinosine diphosphate phosphatase, EC 3.6.1.64
   H2O + dIDP → Phosphate + dIMP

132. oxamate amidohydrolase, EC 3.5.1.126
   H2O + Oxamate ⇌ NH3 + Oxalate

133. GTP:formate 2'-oxidoreductase, EC 1.1.98.6
   GTP + Formate ⇌ H2O + CO2 + dGTP

134. 2'-deoxyguanosine 5'-triphosphate diphosphohydrolase, EC 3.6.1.-
   H2O + dGTP ⇌ PPi + dGMP

135. ATP:deoxyguanosine 5'-phosphotransferase, EC 2.7.1.113, 2.7.1.145
   ATP + Deoxyguanosine ⇌ ADP + dGMP

136. 2'-deoxyguanosine 5'-monophosphate phosphohydrolase, EC 3.1.3.5, 3.1.3.89
   H2O + dGMP ⇌ Phosphate + Deoxyguanosine

137. dGTP triphosphohydrolase, EC 3.1.5.1
   H2O + dGTP ⇌ Deoxyguanosine + Triphosphate

138. ATP:dGMP phosphotransferase, EC 2.7.4.8, 2.7.4.12
   ATP + dGMP ⇌ ADP + dGDP

139. ATP:dGDP phosphotransferase, EC 2.7.4.6
   ATP + dGDP ⇌ ADP + dGTP

140. 2'-deoxyguanosine 5'-triphosphate:oxydized-thioredoxin 2'-oxidoreductase, EC 1.17.4.2
   H2O + dGTP + trdox ⇌ GTP + trdrd

141. 2'-deoxyadenosine 5'-triphosphate:oxydized-thioredoxin 2'-oxidoreductase, EC 1.17.4.2
   H2O + dATP + trdox ⇌ ATP + trdrd

142. 2'-deoxyadenosine 5'-diphosphate:oxidized-thioredoxin 2'-oxidoreductase, EC 1.17.4.1
   H2O + dADP + trdox ⇌ ADP + trdrd

143. 2'-deoxyguanosine 5'-diphosphate:oxidized-thioredoxin 2'-oxidoreductase, EC 1.17.4.1
   H2O + trdox + dGDP ⇌ GDP + trdrd

144. dGMP:L-aspartate ligase (ADP-forming), EC 6.3.4.25
   ATP + L-Aspartate + dGMP → ADP + Phosphate + C22395

145. adenylosuccinate lyase, EC 4.3.2.2
   C22395 → Fumarate + C22441

146. guanylate kinase, EC 2.7.4.8
   ATP + C22441 → ADP + C22442

147. nucleoside-diphosphate kinase, EC 2.7.4.6
   ATP + C22442 → ADP + C22443

148. ATP:formate 2'-oxidoreductase, EC 1.1.98.6
   ATP + Formate ⇌ H2O + CO2 + dATP

149. ATP:dADP phosphotransferase, EC 2.7.4.6
   ATP + dADP ⇌ ADP + dATP

150. ATP:dAMP phosphotransferase, EC 2.7.4.3, 2.7.4.11
   ATP + dAMP ⇌ ADP + dADP

151. 2'-deoxyadenosine 5'-monophosphate phosphohydrolase, EC 3.1.3.5, 3.1.3.89
   H2O + dAMP ⇌ Phosphate + Deoxyadenosine

152. ATP:deoxyadenosine 5'-phosphotransferase, EC 2.7.1.76, 2.7.1.145
   ATP + Deoxyadenosine ⇌ ADP + dAMP

153. deoxyadenosine aminohydrolase, EC 3.5.4.4
   H2O + Deoxyadenosine ⇌ NH3 + Deoxyinosine

154. ATP:nucleoside-diphosphate phosphotransferase, EC 2.7.4.6
   ATP + NDP ⇌ ADP + NTP
   Note: General reaction

155. nucleoside-triphosphate:AMP phosphotransferase, EC 2.7.4.10
   AMP + NTP ⇌ ADP + NDP
   Note: General reaction

Subsystem: Purine metabolism